Pathway: Biosynthesis of amino acids - Celeribacter indicus
KEGG pathway cid01230
Organism: Celeribacter indicus (Prokaryotes > Bacteria > Alphaproteobacteria > Celeribacter)
Projected from a reference pathway through KEGG orthologs, so not all of it need apply to this organism.
Class: Pathway map

Valine/isoleucine biosynthesis, pyruvate => valine / 2-oxobutanoate => isoleucine (module M00019, complete in this genome)
(1) Pyruvate => (S)-2-Acetolactate. (S)-2-Acetolactate + CO2 <=> 2 Pyruvate (R00226, EC 2.2.1.6). Catalysed by acetolactate synthase I/II/III large subunit: P73_2062, P73_2067, P73_2953, P73_3742; acetolactate synthase I/III small subunit: ilvH (P73_2955).
(2) (S)-2-Acetolactate <=> 3-Hydroxy-3-methyl-2-oxobutanoic acid (R05071, EC 1.1.1.86). Catalysed by ketol-acid reductoisomerase: P73_3470.
(3) 3-Hydroxy-3-methyl-2-oxobutanoic acid => (R)-2,3-Dihydroxy-3-methylbutanoate. (R)-2,3-Dihydroxy-3-methylbutanoate + NADP+ <=> 3-Hydroxy-3-methyl-2-oxobutanoic acid + NADPH + H+ (R04440, EC 1.1.1.86). Catalysed by ketol-acid reductoisomerase: P73_3470.
* Alternative to steps 2-3: (S)-2-Acetolactate => (R)-2,3-Dihydroxy-3-methylbutanoate. (R)-2,3-Dihydroxy-3-methylbutanoate + NADP+ <=> (S)-2-Acetolactate + NADPH + H+ (R04439, EC 1.1.1.86). Catalysed by ketol-acid reductoisomerase: P73_3470.
(4) (R)-2,3-Dihydroxy-3-methylbutanoate => 3-Methyl-2-oxobutanoic acid. (R)-2,3-Dihydroxy-3-methylbutanoate <=> 3-Methyl-2-oxobutanoic acid + H2O (R04441, EC 4.2.1.9). Catalysed by dihydroxy-acid dehydratase: P73_0371.
(5) 3-Methyl-2-oxobutanoic acid <=> L-Valine. L-Valine + 2-Oxoglutarate <=> 3-Methyl-2-oxobutanoic acid + L-Glutamate (R01214, EC 2.6.1.42). Catalysed by branched-chain amino acid aminotransferase: P73_0296.
(6) New starting compound: 2-Oxobutanoate => (S)-2-Aceto-2-hydroxybutanoate. Pyruvate + 2-Oxobutanoate <=> (S)-2-Aceto-2-hydroxybutanoate + CO2 (R08648, EC 2.2.1.6). Catalysed by acetolactate synthase I/II/III large subunit: P73_2062, P73_2067, P73_2953, P73_3742; acetolactate synthase I/III small subunit: ilvH.
(7) (S)-2-Aceto-2-hydroxybutanoate <=> (R)-3-Hydroxy-3-methyl-2-oxopentanoate (R05069, EC 1.1.1.86). Catalysed by ketol-acid reductoisomerase: P73_3470.
(8) (R)-3-Hydroxy-3-methyl-2-oxopentanoate => (R)-2,3-Dihydroxy-3-methylpentanoate. (R)-2,3-Dihydroxy-3-methylpentanoate + NADP+ <=> (R)-3-Hydroxy-3-methyl-2-oxopentanoate + NADPH + H+ (R05068, EC 1.1.1.86). Catalysed by ketol-acid reductoisomerase: P73_3470.
(9) (R)-2,3-Dihydroxy-3-methylpentanoate => (S)-3-Methyl-2-oxopentanoic acid. (R)-2,3-Dihydroxy-3-methylpentanoate <=> (S)-3-Methyl-2-oxopentanoic acid + H2O (R05070, EC 4.2.1.9). Catalysed by dihydroxy-acid dehydratase: P73_0371.
(10) (S)-3-Methyl-2-oxopentanoic acid <=> L-Isoleucine. L-Isoleucine + 2-Oxoglutarate <=> (S)-3-Methyl-2-oxopentanoic acid + L-Glutamate (R02199, EC 2.6.1.42). Catalysed by branched-chain amino acid aminotransferase: P73_0296.

Lysine biosynthesis, succinyl-DAP pathway, aspartate => lysine (module M00016, complete in this genome)
(1) L-Aspartate => 4-Phospho-L-aspartate. ATP + L-Aspartate <=> ADP + 4-Phospho-L-aspartate (R00480, EC 2.7.2.4). Catalysed by aspartate kinase: P73_0361, P73_1249.
(2) 4-Phospho-L-aspartate => L-Aspartate 4-semialdehyde. L-Aspartate 4-semialdehyde + Orthophosphate + NADP+ <=> 4-Phospho-L-aspartate + NADPH + H+ (R02291, EC 1.2.1.11). Catalysed by aspartate-semialdehyde dehydrogenase: P73_0518.
(3) L-Aspartate 4-semialdehyde => (2S,4S)-4-Hydroxy-2,3,4,5-tetrahydrodipicolinate. L-Aspartate 4-semialdehyde + Pyruvate <=> (2S,4S)-4-Hydroxy-2,3,4,5-tetrahydrodipicolinate + H2O (R10147, EC 4.3.3.7). Catalysed by 4-hydroxy-tetrahydrodipicolinate synthase: P73_0572, P73_2866.
(4) (2S,4S)-4-Hydroxy-2,3,4,5-tetrahydrodipicolinate => 2,3,4,5-Tetrahydrodipicolinate. 2,3,4,5-Tetrahydrodipicolinate + NAD+ + H2O <=> (2S,4S)-4-Hydroxy-2,3,4,5-tetrahydrodipicolinate + NADH + H+ (R04198, EC 1.17.1.8). Catalysed by 4-hydroxy-tetrahydrodipicolinate reductase: P73_0441. Alternatively: 2,3,4,5-Tetrahydrodipicolinate + NADP+ + H2O <=> (2S,4S)-4-Hydroxy-2,3,4,5-tetrahydrodipicolinate + NADPH + H+ (R04199, EC 1.17.1.8). Catalysed by 4-hydroxy-tetrahydrodipicolinate reductase: P73_0441.
(5) 2,3,4,5-Tetrahydrodipicolinate => N-Succinyl-2-L-amino-6-oxoheptanedioate. Succinyl-CoA + 2,3,4,5-Tetrahydrodipicolinate + H2O <=> CoA + N-Succinyl-2-L-amino-6-oxoheptanedioate (R04365, EC 2.3.1.117). Catalysed by 2,3,4,5-tetrahydropyridine-2,6-dicarboxylate N-succinyltransferase: dapD (P73_0043).
(6) N-Succinyl-2-L-amino-6-oxoheptanedioate => N-Succinyl-LL-2,6-diaminoheptanedioate. N-Succinyl-LL-2,6-diaminoheptanedioate + 2-Oxoglutarate <=> N-Succinyl-2-L-amino-6-oxoheptanedioate + L-Glutamate (R04475, EC 2.6.1.17). Catalysed by acetylornithine/N-succinyldiaminopimelate aminotransferase: argD (P73_0857).
(7) N-Succinyl-LL-2,6-diaminoheptanedioate => LL-2,6-Diaminoheptanedioate. N-Succinyl-LL-2,6-diaminoheptanedioate + H2O <=> Succinate + LL-2,6-Diaminoheptanedioate (R02734, EC 3.5.1.18). Catalysed by succinyl-diaminopimelate desuccinylase: P73_0051.
(8) LL-2,6-Diaminoheptanedioate <=> meso-2,6-Diaminoheptanedioate (R02735, EC 5.1.1.7). Catalysed by diaminopimelate epimerase: dapF (P73_0316).
(9) meso-2,6-Diaminoheptanedioate => L-Lysine. meso-2,6-Diaminoheptanedioate <=> L-Lysine + CO2 (R00451, EC 4.1.1.20). Catalysed by diaminopimelate decarboxylase: P73_4251.

Histidine biosynthesis, PRPP => histidine (module M00026, complete in this genome)
(1) 5-Phospho-alpha-D-ribose 1-diphosphate => 1-(5-Phospho-D-ribosyl)-ATP. 1-(5-Phospho-D-ribosyl)-ATP + Diphosphate <=> ATP + 5-Phospho-alpha-D-ribose 1-diphosphate (R01071, EC 2.4.2.17). Catalysed by ATP phosphoribosyltransferase: hisG (P73_3800); ATP phosphoribosyltransferase regulatory subunit: hisZ (P73_3801).
(2) 1-(5-Phospho-D-ribosyl)-ATP => Phosphoribosyl-AMP. 1-(5-Phospho-D-ribosyl)-ATP + H2O <=> Phosphoribosyl-AMP + Diphosphate (R04035, EC 3.6.1.31). Catalysed by phosphoribosyl-ATP pyrophosphohydrolase: hisE (P73_3234).
(3) Phosphoribosyl-AMP => 5-(5-Phospho-D-ribosylaminoformimino)-1-(5-phosphoribosyl)-imidazole-4-carboxamide. Phosphoribosyl-AMP + H2O <=> 5-(5-Phospho-D-ribosylaminoformimino)-1-(5-phosphoribosyl)-imidazole-4-carboxamide (R04037, EC 3.5.4.19). Catalysed by phosphoribosyl-AMP cyclohydrolase: P73_2600.
(4) 5-(5-Phospho-D-ribosylaminoformimino)-1-(5-phosphoribosyl)-imidazole-4-carboxamide <=> N-(5'-Phospho-D-1'-ribulosylformimino)-5-amino-1-(5''-phospho-D-ribosyl)-4-imidazolecarboxamide (R04640, EC 5.3.1.16). Catalysed by phosphoribosylformimino-5-aminoimidazole carboxamide ribotide isomerase: P73_3232.
(5) N-(5'-Phospho-D-1'-ribulosylformimino)-5-amino-1-(5''-phospho-D-ribosyl)-4-imidazolecarboxamide => D-erythro-1-(Imidazol-4-yl)glycerol 3-phosphate. N-(5'-Phospho-D-1'-ribulosylformimino)-5-amino-1-(5''-phospho-D-ribosyl)-4-imidazolecarboxamide + L-Glutamine <=> D-erythro-1-(Imidazol-4-yl)glycerol 3-phosphate + 1-(5'-Phosphoribosyl)-5-amino-4-imidazolecarboxamide + L-Glutamate (R04558, EC 4.3.2.10). Catalysed by imidazole glycerol-phosphate synthase subunit HisF: P73_3233; imidazole glycerol-phosphate synthase subunit HisH: hisH (P73_3229).
(6) D-erythro-1-(Imidazol-4-yl)glycerol 3-phosphate => 3-(Imidazol-4-yl)-2-oxopropyl phosphate. D-erythro-1-(Imidazol-4-yl)glycerol 3-phosphate <=> 3-(Imidazol-4-yl)-2-oxopropyl phosphate + H2O (R03457, EC 4.2.1.19). Catalysed by imidazoleglycerol-phosphate dehydratase: hisB (P73_3228).
(7) 3-(Imidazol-4-yl)-2-oxopropyl phosphate => L-Histidinol phosphate. L-Histidinol phosphate + 2-Oxoglutarate <=> 3-(Imidazol-4-yl)-2-oxopropyl phosphate + L-Glutamate (R03243, EC 2.6.1.9). Catalysed by histidinol-phosphate aminotransferase: P73_1272, P73_3661.
(8) L-Histidinol phosphate => L-Histidinol. L-Histidinol phosphate + H2O <=> L-Histidinol + Orthophosphate (R03013, EC 3.1.3.15). Catalysed by histidinol-phosphatase: P73_2855.
(9) L-Histidinol => L-Histidinal. L-Histidinol + NAD+ <=> L-Histidinal + NADH + H+ (R03012, EC 1.1.1.23). Catalysed by histidinol dehydrogenase: hisD (P73_1419).
(10) L-Histidinal => L-Histidine. L-Histidinal + H2O + NAD+ <=> L-Histidine + NADH + H+ (R01163, EC 1.1.1.23). Catalysed by histidinol dehydrogenase: hisD.

Shikimate pathway, phosphoenolpyruvate + erythrose-4P => chorismate (module M00022, complete in this genome)
(1) Phosphoenolpyruvate + D-Erythrose 4-phosphate => 2-Dehydro-3-deoxy-D-arabino-heptonate 7-phosphate. Phosphoenolpyruvate + D-Erythrose 4-phosphate + H2O <=> 2-Dehydro-3-deoxy-D-arabino-heptonate 7-phosphate + Orthophosphate (R01826, EC 2.5.1.54). Catalysed by 3-deoxy-7-phosphoheptulonate synthase: P73_2571.
(2) 2-Dehydro-3-deoxy-D-arabino-heptonate 7-phosphate => 3-Dehydroquinate. 2-Dehydro-3-deoxy-D-arabino-heptonate 7-phosphate <=> 3-Dehydroquinate + Orthophosphate (R03083, EC 4.2.3.4). Catalysed by 3-dehydroquinate synthase: aroB (P73_2628).
(3) 3-Dehydroquinate => 3-Dehydroshikimate. 3-Dehydroquinate <=> 3-Dehydroshikimate + H2O (R03084, EC 4.2.1.10). Catalysed by 3-dehydroquinate dehydratase II: P73_1188.
(4) 3-Dehydroshikimate => Shikimate. Shikimate + NADP+ <=> 3-Dehydroshikimate + NADPH + H+ (R02413, EC 1.1.1.25). Catalysed by shikimate dehydrogenase: aroE (P73_0206).
(5) Shikimate => Shikimate 3-phosphate. ATP + Shikimate <=> ADP + Shikimate 3-phosphate (R02412, EC 2.7.1.71). Catalysed by shikimate kinase: P73_2629.
(6) Shikimate 3-phosphate => 5-O-(1-Carboxyvinyl)-3-phosphoshikimate. Phosphoenolpyruvate + Shikimate 3-phosphate <=> Orthophosphate + 5-O-(1-Carboxyvinyl)-3-phosphoshikimate (R03460, EC 2.5.1.19). Catalysed by 3-phosphoshikimate 1-carboxyvinyltransferase: P73_1329.
(7) 5-O-(1-Carboxyvinyl)-3-phosphoshikimate => Chorismate. 5-O-(1-Carboxyvinyl)-3-phosphoshikimate <=> Chorismate + Orthophosphate (R01714, EC 4.2.3.5). Catalysed by chorismate synthase: P73_0326.

Tryptophan biosynthesis, chorismate => tryptophan (module M00023, complete in this genome)
(1) Chorismate => Anthranilate. Chorismate + Ammonia <=> Anthranilate + Pyruvate + H2O (R00985, EC 4.1.3.27). Catalysed by anthranilate synthase component I: P73_2997; anthranilate synthase component II: P73_1601. Alternatively: Chorismate + L-Glutamine <=> Anthranilate + Pyruvate + L-Glutamate (R00986, EC 4.1.3.27). Catalysed by anthranilate synthase component I: P73_2997; anthranilate synthase component II: P73_1601.
(2) Anthranilate => N-(5-Phospho-D-ribosyl)anthranilate. N-(5-Phospho-D-ribosyl)anthranilate + Diphosphate <=> Anthranilate + 5-Phospho-alpha-D-ribose 1-diphosphate (R01073, EC 2.4.2.18). Catalysed by anthranilate phosphoribosyltransferase: trpD (P73_1600).
(3) N-(5-Phospho-D-ribosyl)anthranilate <=> 1-(2-Carboxyphenylamino)-1-deoxy-D-ribulose 5-phosphate (R03509, EC 5.3.1.24). Catalysed by phosphoribosylanthranilate isomerase: P73_1336.
(4) 1-(2-Carboxyphenylamino)-1-deoxy-D-ribulose 5-phosphate => Indoleglycerol phosphate. 1-(2-Carboxyphenylamino)-1-deoxy-D-ribulose 5-phosphate <=> Indoleglycerol phosphate + CO2 + H2O (R03508, EC 4.1.1.48). Catalysed by indole-3-glycerol phosphate synthase: P73_1591.
(5) Indoleglycerol phosphate => L-Tryptophan. L-Serine + Indoleglycerol phosphate <=> L-Tryptophan + D-Glyceraldehyde 3-phosphate + H2O (R02722, EC 4.2.1.20). Catalysed by tryptophan synthase alpha chain: trpA (P73_1349); tryptophan synthase beta chain: P73_1337.

Ornithine biosynthesis, glutamate => ornithine (module M00028, complete in this genome)
(1) L-Glutamate => N-Acetyl-L-glutamate. Acetyl-CoA + L-Glutamate <=> CoA + N-Acetyl-L-glutamate (R00259, EC 2.3.1.1). Catalysed by glutamate N-acetyltransferase / amino-acid N-acetyltransferase: argJ (P73_0262).
(2) N-Acetyl-L-glutamate => N-Acetyl-L-glutamate 5-phosphate. ATP + N-Acetyl-L-glutamate <=> ADP + N-Acetyl-L-glutamate 5-phosphate (R02649, EC 2.7.2.8). Catalysed by acetylglutamate kinase: P73_0691.
(3) N-Acetyl-L-glutamate 5-phosphate => N-Acetyl-L-glutamate 5-semialdehyde. N-Acetyl-L-glutamate 5-semialdehyde + Orthophosphate + NADP+ <=> N-Acetyl-L-glutamate 5-phosphate + NADPH + H+ (R03443, EC 1.2.1.38). Catalysed by N-acetyl-gamma-glutamyl-phosphate reductase: argC (P73_1577).
(4) N-Acetyl-L-glutamate 5-semialdehyde => N-Acetylornithine. N-Acetylornithine + 2-Oxoglutarate <=> N-Acetyl-L-glutamate 5-semialdehyde + L-Glutamate (R02283, EC 2.6.1.11). Catalysed by acetylornithine/N-succinyldiaminopimelate aminotransferase: argD.
(5) N-Acetylornithine => L-Ornithine. N-Acetylornithine + H2O <=> Acetate + L-Ornithine (R00669, EC 3.5.1.16). Catalysed by acetylornithine deacetylase: P73_1148. Alternatively: N-Acetylornithine + L-Glutamate <=> L-Ornithine + N-Acetyl-L-glutamate (R02282, EC 2.3.1.35). Catalysed by glutamate N-acetyltransferase / amino-acid N-acetyltransferase: argJ.

Glycolysis, core module involving three-carbon compounds (module M00002, complete in this genome)
(1) Glycerone phosphate <=> D-Glyceraldehyde 3-phosphate. D-Glyceraldehyde 3-phosphate <=> Glycerone phosphate (R01015, EC 5.3.1.1). Catalysed by triosephosphate isomerase (TIM): P73_2926.
(2) D-Glyceraldehyde 3-phosphate <=> 3-Phospho-D-glyceroyl phosphate. D-Glyceraldehyde 3-phosphate + Orthophosphate + NAD+ <=> 3-Phospho-D-glyceroyl phosphate + NADH + H+ (R01061, EC 1.2.1.12). Catalysed by glyceraldehyde 3-phosphate dehydrogenase (phosphorylating): P73_1563, P73_1565.
(3) 3-Phospho-D-glyceroyl phosphate <=> 3-Phospho-D-glycerate. ATP + 3-Phospho-D-glycerate <=> ADP + 3-Phospho-D-glyceroyl phosphate (R01512, EC 2.7.2.3). Catalysed by phosphoglycerate kinase: pgk (P73_1708).
(4) 3-Phospho-D-glycerate <=> 2-Phospho-D-glycerate. 2-Phospho-D-glycerate <=> 3-Phospho-D-glycerate (R01518, EC 5.4.2.12). Catalysed by 2,3-bisphosphoglycerate-independent phosphoglycerate mutase: P73_0058.
(5) 2-Phospho-D-glycerate <=> Phosphoenolpyruvate. 2-Phospho-D-glycerate <=> Phosphoenolpyruvate + H2O (R00658, EC 4.2.1.11). Catalysed by enolase 1/2/3: eno (P73_1718).
(6) Phosphoenolpyruvate => Pyruvate. ATP + Pyruvate <=> ADP + Phosphoenolpyruvate (R00200, EC 2.7.1.40). Catalysed by pyruvate kinase: P73_2920, P73_4235.

Pentose phosphate pathway, non-oxidative phase, fructose-6P => ribose-5P (module M00007, complete in this genome)
(1) D-Fructose 6-phosphate + D-Glyceraldehyde 3-phosphate <=> D-Erythrose 4-phosphate + D-Xylulose 5-phosphate (R01067, EC 2.2.1.1). Catalysed by transketolase: P73_1566.
(2) D-Erythrose 4-phosphate + D-Fructose 6-phosphate <=> Sedoheptulose 7-phosphate + D-Glyceraldehyde 3-phosphate. Sedoheptulose 7-phosphate + D-Glyceraldehyde 3-phosphate <=> D-Erythrose 4-phosphate + D-Fructose 6-phosphate (R08575, EC 2.2.1.2). Catalysed by transaldolase: P73_1179.
(3) Sedoheptulose 7-phosphate + D-Glyceraldehyde 3-phosphate <=> D-Ribose 5-phosphate + D-Xylulose 5-phosphate (R01641, EC 2.2.1.1). Catalysed by transketolase: P73_1566.
(4) D-Xylulose 5-phosphate <=> D-Ribulose 5-phosphate. D-Ribulose 5-phosphate <=> D-Xylulose 5-phosphate (R01529, EC 5.1.3.1). Catalysed by ribulose-phosphate 3-epimerase: P73_0795.
(5) D-Ribulose 5-phosphate <=> D-Ribose 5-phosphate. D-Ribose 5-phosphate <=> D-Ribulose 5-phosphate (R01056, EC 5.3.1.6). Catalysed by ribose 5-phosphate isomerase A: P73_3506; ribose 5-phosphate isomerase B: P73_3516, P73_4029.

Serine biosynthesis, glycerate-3P => serine (module M00020, complete in this genome)
(1) 3-Phospho-D-glycerate <=> 3-Phosphonooxypyruvate. 3-Phospho-D-glycerate + NAD+ <=> 3-Phosphonooxypyruvate + NADH + H+ (R01513, EC 1.1.1.95). Catalysed by D-3-phosphoglycerate dehydrogenase / 2-oxoglutarate reductase: P73_0034, P73_1372.
(2) 3-Phosphonooxypyruvate <=> O-Phospho-L-serine. O-Phospho-L-serine + 2-Oxoglutarate <=> 3-Phosphonooxypyruvate + L-Glutamate (R04173, EC 2.6.1.52). Catalysed by phosphoserine aminotransferase: P73_0035.
(3) O-Phospho-L-serine => L-Serine. O-Phospho-L-serine + H2O <=> L-Serine + Orthophosphate (R00582, EC 3.1.3.3). Catalysed by phosphoserine phosphatase: P73_0036.

Citrate cycle, first carbon oxidation, oxaloacetate => 2-oxoglutarate (module M00010, complete in this genome)
(1) Oxaloacetate + Acetyl-CoA => Citrate. Citrate + CoA <=> Acetyl-CoA + H2O + Oxaloacetate (R00351, EC 2.3.3.1). Catalysed by citrate synthase: P73_1585.
(2) Citrate => Isocitrate. Citrate <=> cis-Aconitate + H2O (R01325, EC 4.2.1.3). Catalysed by aconitate hydratase: P73_1633. Then: Isocitrate <=> cis-Aconitate + H2O (R01900, EC 4.2.1.3). Catalysed by aconitate hydratase: P73_1633. Alternatively: Citrate <=> Isocitrate (R01324, EC 4.2.1.3). Catalysed by aconitate hydratase: P73_1633.
(3) Isocitrate => 2-Oxoglutarate. Isocitrate + NADP+ <=> Oxalosuccinate + NADPH + H+ (R01899, EC 1.1.1.42). Catalysed by isocitrate dehydrogenase: P73_1481, P73_2209. Then: Oxalosuccinate <=> 2-Oxoglutarate + CO2 (R00268, EC 1.1.1.42). Catalysed by isocitrate dehydrogenase: P73_1481, P73_2209. Alternatively: Isocitrate + NADP+ <=> 2-Oxoglutarate + CO2 + NADPH + H+ (R00267, EC 1.1.1.42). Catalysed by isocitrate dehydrogenase: P73_1481, P73_2209.

Proline biosynthesis, glutamate => proline (module M00015, complete in this genome)
(1) L-Glutamate => L-Glutamyl 5-phosphate. ATP + L-Glutamate <=> ADP + L-Glutamyl 5-phosphate (R00239, EC 2.7.2.11). Catalysed by glutamate 5-kinase: P73_2310.
(2) L-Glutamyl 5-phosphate => L-Glutamate 5-semialdehyde. L-Glutamate 5-semialdehyde + Orthophosphate + NADP+ <=> L-Glutamyl 5-phosphate + NADPH + H+ (R03313, EC 1.2.1.41). Catalysed by glutamate-5-semialdehyde dehydrogenase: proA (P73_2311).
(3) L-Glutamate 5-semialdehyde => (S)-1-Pyrroline-5-carboxylate. L-Glutamate 5-semialdehyde <=> (S)-1-Pyrroline-5-carboxylate + H2O (R03314). Non-enzymatic.
(4) (S)-1-Pyrroline-5-carboxylate => L-Proline. L-Proline + NADP+ <=> (S)-1-Pyrroline-5-carboxylate + NADPH + H+ (R01251, EC 1.5.1.2). Catalysed by pyrroline-5-carboxylate reductase: P73_3614.

Arginine biosynthesis, ornithine => arginine (module M00844, complete in this genome)
(1) Carbamoyl phosphate + L-Ornithine => L-Citrulline. Carbamoyl phosphate + L-Ornithine <=> Orthophosphate + L-Citrulline (R01398, EC 2.1.3.3). Catalysed by ornithine carbamoyltransferase: P73_0858, P73_3734.
(2) L-Citrulline + L-Aspartate => N-(L-Arginino)succinate. ATP + L-Citrulline + L-Aspartate <=> AMP + Diphosphate + N-(L-Arginino)succinate (R01954, EC 6.3.4.5). Catalysed by argininosuccinate synthase: P73_0234.
(3) N-(L-Arginino)succinate => L-Arginine + Fumarate. N-(L-Arginino)succinate <=> Fumarate + L-Arginine (R01086, EC 4.3.2.1). Catalysed by argininosuccinate lyase: P73_4253.

Cysteine biosynthesis, serine => cysteine (module M00021, complete in this genome)
(1) L-Serine => O-Acetyl-L-serine. L-Serine + Acetyl-CoA <=> O-Acetyl-L-serine + CoA (R00586, EC 2.3.1.30). Catalysed by serine O-acetyltransferase: P73_1699, P73_2085.
(2) O-Acetyl-L-serine + Hydrogen sulfide => L-Cysteine. O-Acetyl-L-serine + Hydrogen sulfide <=> L-Cysteine + Acetate (R00897, EC 2.5.1.47). Catalysed by cysteine synthase: P73_1747, P73_2913.

Methionine biosynthesis, aspartate => homoserine => methionine (module M00017, partly present)
(1) L-Aspartate => 4-Phospho-L-aspartate. Reaction R00480 (P73_0361, P73_1249), as in step 1 of module M00016.
(2) 4-Phospho-L-aspartate => L-Aspartate 4-semialdehyde. Reaction R02291 (P73_0518), as in step 2 of module M00016.
(3) L-Aspartate 4-semialdehyde => L-Homoserine. L-Homoserine + NAD+ <=> L-Aspartate 4-semialdehyde + NADH + H+ (R01773, EC 1.1.1.3). Catalysed by homoserine dehydrogenase: P73_3321. Alternatively: L-Homoserine + NADP+ <=> L-Aspartate 4-semialdehyde + NADPH + H+ (R01775, EC 1.1.1.3). Catalysed by homoserine dehydrogenase: P73_3321.
(4) L-Homoserine => O-Succinyl-L-homoserine. Succinyl-CoA + L-Homoserine <=> CoA + O-Succinyl-L-homoserine (R01777, EC 2.3.1.46). Catalysed by homoserine O-succinyltransferase/O-acetyltransferase: P73_2221.
(5) O-Succinyl-L-homoserine => L-Cystathionine. Reaction R03260. No gene is listed for this step.
(6) From the product of step 3: L-Homoserine => O-Phospho-L-homoserine. Reaction R01771. No gene is listed for this step.
(7) O-Phospho-L-homoserine => L-Cystathionine. Reaction R13363. No gene is listed for this step.
(8) L-Cystathionine => L-Homocysteine. L-Cystathionine + H2O <=> L-Homocysteine + Ammonia + Pyruvate (R01286, EC 4.4.1.13). Catalysed by cysteine-S-conjugate beta-lyase: P73_0589, P73_2003.
(9) L-Homocysteine => L-Methionine. 5-Methyltetrahydrofolate + L-Homocysteine <=> Tetrahydrofolate + L-Methionine (R00946, EC 2.1.1.13). Catalysed by 5-methyltetrahydrofolate--homocysteine methyltransferase: P73_1732, P73_2533.

Phenylalanine biosynthesis, chorismate => phenylpyruvate => phenylalanine (module M00024, partly present)
(1) Chorismate <=> Prephenate (R01715, EC 5.4.99.5). Catalysed by chorismate mutase: P73_0745.
(2) Prephenate => Phenylpyruvate. Prephenate <=> Phenylpyruvate + H2O + CO2 (R01373, EC 4.2.1.51). Catalysed by prephenate dehydratase: P73_4206.
(3) Phenylpyruvate => L-Phenylalanine. L-Phenylalanine + 2-Oxoglutarate <=> Phenylpyruvate + L-Glutamate (R00694, EC 2.6.1.1, 2.6.1.9). Catalysed by aspartate aminotransferase: P73_3546; aspartate aminotransferase: P73_0569; histidinol-phosphate aminotransferase: P73_1272, P73_3661.

Isoleucine biosynthesis, pyruvate => 2-oxobutanoate (module M00535, partly present)
(1) Pyruvate => (R)-2-Methylmalate. Reaction R07399. No gene is listed for this step.
(2) (R)-2-Methylmalate => 2-Methylmaleate. (R)-2-Methylmalate <=> 2-Methylmaleate + H2O (R03896, EC 4.2.1.35). Catalysed by 3-isopropylmalate/(R)-2-methylmalate dehydratase large subunit: P73_0062; 3-isopropylmalate/(R)-2-methylmalate dehydratase small subunit: leuD (P73_0063).
(3) 2-Methylmaleate => D-erythro-3-Methylmalate. 2-Methylmaleate + H2O <=> D-erythro-3-Methylmalate (R03898, EC 4.2.1.35). Catalysed by 3-isopropylmalate/(R)-2-methylmalate dehydratase large subunit: P73_0062; 3-isopropylmalate/(R)-2-methylmalate dehydratase small subunit: leuD.
(4) D-erythro-3-Methylmalate => 2-Oxobutanoate. 2-Oxobutanoate + CO2 + NADH + H+ <=> D-erythro-3-Methylmalate + NAD+ (R00994, EC 1.1.1.85). Catalysed by 3-isopropylmalate dehydrogenase: P73_0070.

Further reactions
* N-Acetyl-L-citrulline => L-Citrulline. N-Acetyl-L-citrulline + H2O <=> Acetate + L-Citrulline (R09107, EC 3.5.1.16). Catalysed by acetylornithine deacetylase: P73_1148.
* L-Threonine => 2-Oxobutanoate. L-Threonine <=> 2-Oxobutanoate + Ammonia (R00996, EC 4.3.1.19). Catalysed by threonine dehydratase: P73_0236, eutB (P73_1154).
* L-Methionine => S-Adenosyl-L-methionine. Orthophosphate + Diphosphate + S-Adenosyl-L-methionine <=> ATP + L-Methionine + H2O (R00177, EC 2.5.1.6). Catalysed by S-adenosylmethionine synthetase: P73_1324.
* L-Arginine => L-Ornithine + Urea. L-Arginine + H2O <=> L-Ornithine + Urea (R00551, EC 3.5.3.1). Catalysed by arginase: P73_2554.
* O-Phospho-L-homoserine => L-Threonine. O-Phospho-L-homoserine + H2O <=> L-Threonine + Orthophosphate (R01466, EC 4.2.3.1). Catalysed by threonine synthase: P73_1235.
* D-Fructose 6-phosphate <=> D-Fructose 1,6-bisphosphate. ATP + D-Fructose 6-phosphate <=> ADP + D-Fructose 1,6-bisphosphate (R00756, EC 2.7.1.11). Catalysed by 6-phosphofructokinase 2: P73_3598.
* D-Fructose 1,6-bisphosphate <=> D-Glyceraldehyde 3-phosphate. D-Fructose 1,6-bisphosphate <=> Glycerone phosphate + D-Glyceraldehyde 3-phosphate (R01068, EC 4.1.2.13). Catalysed by fructose-bisphosphate aldolase, class I: P73_1707.
* Prephenate => 3-(4-Hydroxyphenyl)pyruvate. Prephenate + NAD+ <=> 3-(4-Hydroxyphenyl)pyruvate + CO2 + NADH + H+ (R01728, EC 1.3.1.12). Catalysed by cyclohexadieny/prephenate dehydrogenase: P73_3660.
* 3-(4-Hydroxyphenyl)pyruvate => L-Tyrosine. L-Tyrosine + 2-Oxoglutarate <=> 3-(4-Hydroxyphenyl)pyruvate + L-Glutamate (R00734, EC 2.6.1.1, 2.6.1.9). Catalysed by aspartate aminotransferase: P73_3546; aspartate aminotransferase: P73_0569; histidinol-phosphate aminotransferase: P73_1272, P73_3661.
* L-Arogenate => L-Tyrosine. L-Arogenate + NAD+ <=> L-Tyrosine + CO2 + NADH + H+ (R00732, EC 1.3.1.43). Catalysed by cyclohexadieny/prephenate dehydrogenase: P73_3660.
* L-Arogenate => L-Phenylalanine. L-Arogenate <=> L-Phenylalanine + H2O + CO2 (R00691, EC 4.2.1.51). Catalysed by prephenate dehydratase: P73_4206.
* D-Ribose 5-phosphate => 5-Phospho-alpha-D-ribose 1-diphosphate. ATP + D-Ribose 5-phosphate <=> AMP + 5-Phospho-alpha-D-ribose 1-diphosphate (R01049, EC 2.7.6.1). Catalysed by ribose-phosphate pyrophosphokinase: P73_3644, P73_4646.
* L-Aspartate 4-semialdehyde => L-2,4-Diaminobutanoate. L-Glutamate + L-Aspartate 4-semialdehyde <=> 2-Oxoglutarate + L-2,4-Diaminobutanoate (R06977, EC 2.6.1.76). Catalysed by diaminobutyrate-2-oxoglutarate transaminase: P73_0359.
* Pyruvate => Oxaloacetate. ATP + Pyruvate + HCO3- <=> ADP + Orthophosphate + Oxaloacetate (R00344, EC 6.4.1.1). Catalysed by pyruvate carboxylase: P73_3225.
* 3-Methyl-2-oxobutanoic acid => alpha-Isopropylmalate. alpha-Isopropylmalate + CoA <=> Acetyl-CoA + 3-Methyl-2-oxobutanoic acid + H2O (R01213, EC 2.3.3.13). Catalysed by 2-isopropylmalate synthase: P73_2493, P73_3694.
* alpha-Isopropylmalate => (2R,3S)-3-Isopropylmalate. (2R,3S)-3-Isopropylmalate <=> alpha-Isopropylmalate (R10170, EC 4.2.1.33). Catalysed by 3-isopropylmalate/(R)-2-methylmalate dehydratase large subunit: P73_0062; 3-isopropylmalate/(R)-2-methylmalate dehydratase small subunit: leuD.
* (2R,3S)-3-Isopropylmalate => 4-Methyl-2-oxopentanoate. (2R,3S)-3-Isopropylmalate + NAD+ <=> 4-Methyl-2-oxopentanoate + CO2 + NADH + H+ (R10052, EC 1.1.1.85). Catalysed by 3-isopropylmalate dehydrogenase: P73_0070.
* L-Aspartate <=> Oxaloacetate. L-Aspartate + 2-Oxoglutarate <=> Oxaloacetate + L-Glutamate (R00355, EC 2.6.1.1). Catalysed by aspartate aminotransferase: P73_3546; aspartate aminotransferase: P73_0569.
* L-Glutamate => L-Glutamine. ATP + L-Glutamate + Ammonia <=> ADP + Orthophosphate + L-Glutamine (R00253, EC 6.3.1.2). Catalysed by glutamine synthetase: P73_1641, P73_3524, P73_3526.
* L-Glutamine => L-Glutamate. 2 L-Glutamate + NADP+ <=> L-Glutamine + 2-Oxoglutarate + NADPH + H+ (R00114, EC 1.4.1.13). Catalysed by glutamate synthase (NADPH) large chain: P73_0290; glutamate synthase (NADPH) small chain: P73_0289.
* L-Threonine <=> Glycine. L-Threonine <=> Glycine + Acetaldehyde (R00751, EC 4.1.2.48). Catalysed by threonine aldolase: P73_3642.
* Glycine <=> L-Serine. 5,10-Methylenetetrahydrofolate + Glycine + H2O <=> Tetrahydrofolate + L-Serine (R00945, EC 2.1.2.1). Catalysed by glycine hydroxymethyltransferase: glyA (P73_0878), glyA (P73_3953), glyA (P73_4422).
* L-Serine => Pyruvate. L-Serine <=> Pyruvate + Ammonia (R00220, EC 4.3.1.17, 4.3.1.19). Catalysed by L-serine dehydratase: P73_4423; threonine dehydratase: P73_0236, eutB.
* L-Ornithine => L-Proline. L-Ornithine <=> L-Proline + Ammonia (R00671, EC 4.3.1.12). Catalysed by ornithine cyclodeaminase: P73_4323.
* (S)-1-Pyrroline-5-carboxylate => L-Proline. L-Proline + NAD+ <=> (S)-1-Pyrroline-5-carboxylate + NADH + H+ (R01248, EC 1.5.1.2). Catalysed by pyrroline-5-carboxylate reductase: P73_3614.
* O-Phospho-L-serine => L-Cysteine. O-Phospho-L-serine + Hydrogen sulfide <=> L-Cysteine + Orthophosphate (R07274, EC 2.5.1.47). Catalysed by cysteine synthase: P73_1747, P73_2913.
* L-Histidinol => L-Histidine. L-Histidinol + 2 NAD+ + H2O <=> L-Histidine + 2 NADH + 2 H+ (R01158, EC 1.1.1.23). Catalysed by histidinol dehydrogenase: hisD.
* L-Leucine <=> 4-Methyl-2-oxopentanoate. L-Leucine + 2-Oxoglutarate <=> 4-Methyl-2-oxopentanoate + L-Glutamate (R01090, EC 2.6.1.42). Catalysed by branched-chain amino acid aminotransferase: P73_0296.

Modules complete in this genome
* Valine/isoleucine biosynthesis, pyruvate => valine / 2-oxobutanoate => isoleucine (M00019)
* Serine biosynthesis, glycerate-3P => serine (M00020)
* Cysteine biosynthesis, serine => cysteine (M00021)
* Shikimate pathway, phosphoenolpyruvate + erythrose-4P => chorismate (M00022)
* Tryptophan biosynthesis, chorismate => tryptophan (M00023)
* Histidine biosynthesis, PRPP => histidine (M00026)
* Ornithine biosynthesis, glutamate => ornithine (M00028)
* Ectoine biosynthesis, aspartate => ectoine (M00033)
* Citrate cycle, first carbon oxidation, oxaloacetate => 2-oxoglutarate (M00010)
* Glycolysis, core module involving three-carbon compounds (M00002)
* PRPP biosynthesis, ribose-5P => PRPP (M00005)
* Pentose phosphate pathway, non-oxidative phase, fructose-6P => ribose-5P (M00007)
* Proline biosynthesis, glutamate => proline (M00015)
* Lysine biosynthesis, succinyl-DAP pathway, aspartate => lysine (M00016)
* Isoleucine biosynthesis, threonine => 2-oxobutanoate => isoleucine (M00570)
* Leucine biosynthesis, 2-oxoisovalerate => 2-oxoisocaproate (M00432)
* Arginine biosynthesis, ornithine => arginine (M00844)
